reduced_model_S36 (LewisLabUCSD/iCHO3K): SQUALENE AND CHOLESTEROL SYNTHESIS
Organism: an organism or community that the file does not name
4 reactions and 4 genes.

1. Hydroxymethylglutaryl CoA reductase (ir) in cytosol (HMGCOARc)
   2 H+ + 2 NADPH + hydroxymethylglutaryl coa c27h39n7o20p3s ⇌ 2 NADP+ + CoA + (r)-mevalonate; 3,5-dihydroxy-3-methylvaleric acid  (cytosol)
   Genes: Hmgcr

2. mevalonate kinase (atp) cytosol (MEVK1c)
   atp c10h12n5o13p3 + (r)-mevalonate; 3,5-dihydroxy-3-methylvaleric acid → H+ + adp c10h12n5o10p2 + r 5 phosphomevalonate c6h10o7p  (cytosol)
   Genes: Mvk

3. phosphomevalonate kinase, cytosol (PMEVKc)
   atp c10h12n5o13p3 + r 5 phosphomevalonate c6h10o7p → adp c10h12n5o10p2 + r 5 diphosphomevalonate c6h10o10p2  (cytosol)
   Genes: Pmvk

4. diphosphomevalonate decarboxylase, cytosol (DPMVDc)
   atp c10h12n5o13p3 + r 5 diphosphomevalonate c6h10o10p2 → co2 + phosphate + adp c10h12n5o10p2 + isopentenyl diphosphate  (cytosol)
   Genes: Mvd

Genes: Mvd, Hmgcr, Mvk, Pmvk